Reactions with no subsystem in Geobacillus kaustophilus HTA426 (part 3 of 4)
Subsystem of Geobacillus kaustophilus HTA426 SEED model (ModelSEED/ProjectNotebooks), a genome-scale metabolic model of Geobacillus kaustophilus HTA426. It holds 607 reactions and 506 genes.

- O2 + 2-Octaprenyl-6-methoxyphenol => H2O + 2-Octaprenyl-6-methoxy-1,4-benzoquinone in the cytosol. 2-octaprenyl-6-methoxyphenol hydroxylase, encoded by GAP FILLING.
- Glycerol-3-phosphate + CDP-1,2-dioctadec-11-enoylglycerol <=> CMP + Phosphatidylglycerophosphate dioctadec-11-enoyl in the cytosol. Phosphatidylglycerol synthase (n-C18:1) (EC 2.7.8.5), encoded by peg.142.
- Glycerol-3-phosphate + Hexadecenoyl-ACP => ACP + 1-hexadec-9-enoyl-sn-glycerol 3-phosphate in the cytosol. glycerol-3-phosphate acyltransferase (C16:1) (EC 2.3.1.15), encoded by peg.2288 and peg.615.
- Hexadecenoyl-ACP + 1-hexadec-9-enoyl-sn-glycerol 3-phosphate => ACP + 1,2-dihexadec-9-enoyl-sn-glycerol 3-phosphate in the cytosol. 1-hexadec-7-enoyl-sn-glycerol 3-phosphate O-acyltransferase (n-C16:1) (EC 2.3.1.51), encoded by peg.1036.
- ATP + 1,2-Diacyl-sn-glycerol dihexadec-9-enoyl <=> ADP + 1,2-dihexadec-9-enoyl-sn-glycerol 3-phosphate in the cytosol. diacylglycerol kinase (n-C16:1) (EC 2.7.1.107), encoded by peg.2582.
- CTP + 1,2-dihexadec-9-enoyl-sn-glycerol 3-phosphate <=> PPi + CDP-1,2-dihexadec-9-enoylglycerol in the cytosol. CDP-diacylglycerol synthetase (n-C16:1) (EC 2.7.7.41), encoded by peg.2437.
- L-Serine + CDP-1,2-dihexadec-9-enoylglycerol => CMP + H+ + phosphatidylserine dihexadec-9-enoyl in the cytosol. Phosphatidylserine syntase (n-C16:1) (EC 2.7.8.8), encoded by peg.2621.
- 2 H+ + phosphatidylserine dihexadec-9-enoyl <=> CO2 + phosphatidylethanolamine dihexadec-9enoyl in the cytosol. Phosphatidylserine decarboxylase (n-C16:1) (EC 4.1.1.65), encoded by peg.2620.
- Glycerol-3-phosphate + Octadecenoyl-ACP => ACP + 1-octadec-11-enoyl-sn-glycerol 3-phosphate in the cytosol. glycerol-3-phosphate acyltransferase (C18:1) (EC 2.3.1.15), encoded by peg.2288 and peg.615.
- Octadecenoyl-ACP + 1-octadec-11-enoyl-sn-glycerol 3-phosphate => ACP + 1,2-dioctadec-11-enoyl-sn-glycerol 3-phosphate in the cytosol. 1-octadec-7-enoyl-sn-glycerol 3-phosphate O-acyltransferase (n-C18:1) (EC 2.3.1.51), encoded by peg.1036.
- CTP + 1,2-dioctadec-11-enoyl-sn-glycerol 3-phosphate <=> PPi + CDP-1,2-dioctadec-11-enoylglycerol in the cytosol. CDP-diacylglycerol synthetase (n-C18:1) (EC 2.7.7.41), encoded by peg.2437.
- L-Serine + CDP-1,2-dioctadec-11-enoylglycerol => CMP + H+ + phosphatidylserine dioctadec-11-enoyl in the cytosol. Phosphatidylserine syntase (n-C18:1) (EC 2.7.8.8), encoded by peg.2621.
- 2 H+ + phosphatidylserine dioctadec-11-enoyl <=> CO2 + phosphatidylethanolamine dioctadec-11-enoyl in the cytosol. Phosphatidylserine decarboxylase (n-C18:1) (EC 4.1.1.65), encoded by peg.2620.
- ATP + 1,2-Diacyl-sn-glycerol dioctadec-11-enoyl <=> ADP + 1,2-dioctadec-11-enoyl-sn-glycerol 3-phosphate in the cytosol. diacylglycerol kinase (n-C18:1) (EC 2.7.1.107), encoded by peg.2582.
- CTP + Glycerol-3-phosphate <=> PPi + CDPglycerol in the cytosol. CTP:sn-glycerol-3-phosphate cytidylyltransferase (EC 2.7.7.39), encoded by GAP FILLING.
- 24 CDPglycerol + Diglucosyl-1,2 distearoylglycerol <=> 24 CMP + Stearoyllipoteichoic acid (n=24), linked, unsubstituted in the cytosol. stearoyl-lipoteichoic acid synthesis (n=24), linked, unsubstituted (EC 2.7.8.12), encoded by INITIAL GAP FILLING.
- 24 UDP-N-acetylglucosamine + Stearoyllipoteichoic acid (n=24), linked, unsubstituted <=> 24 UDP + Stearoyllipoteichoic acid (n=24), linked, N-acetyl-D-glucosamine in the cytosol. stearoyl-lipoteichoic acid synthesis (n=24), linked, N-acetylglucosamine substituted (EC 2.7.8.-), encoded by peg.3195.
- 24 UDP-glucose + Stearoyllipoteichoic acid (n=24), linked, unsubstituted <=> 24 UDP + Stearoyllipoteichoic acid (n=24), linked, glucose substituted in the cytosol. stearoyl-lipoteichoic acid synthesis (n=24), linked, glucose substituted (EC 2.4.1.52), encoded by INITIAL GAP FILLING.
- 24 ATP + 24 D-Alanine + Stearoyllipoteichoic acid (n=24), linked, unsubstituted => 24 PPi + 24 AMP + Stearoyllipoteichoic acid (n=24), linked, D-alanine substituted in the cytosol. stearoyl-lipoteichoic acid synthesis (n=24), unlinked, D-alanine substituted, encoded by INITIAL GAP FILLING.
- 24 CDPglycerol + Diglucosyl-1,2 diisoheptadecanoylglycerol <=> 24 CMP + Isoheptadecanoyllipoteichoic acid (n=24), linked, unsubstituted in the cytosol. isoheptadecanoyl-lipoteichoic acid synthesis (n=24), linked, unsubstituted (EC 2.7.8.12), encoded by INITIAL GAP FILLING.
- 24 UDP-N-acetylglucosamine + Isoheptadecanoyllipoteichoic acid (n=24), linked, unsubstituted <=> 24 UDP + Isoheptadecanoyllipoteichoic acid (n=24), linked, N-acetyl-D-glucosamine in the cytosol. isoheptadecanoyl-lipoteichoic acid synthesis (n=24), linked, N-acetylglucosamine substituted (EC 2.7.8.-), encoded by peg.3195.
- 24 UDP-glucose + Isoheptadecanoyllipoteichoic acid (n=24), linked, unsubstituted <=> 24 UDP + Isoheptadecanoyllipoteichoic acid (n=24), linked, glucose substituted in the cytosol. isoheptadecanoyl-lipoteichoic acid synthesis (n=24), linked, glucose substituted (EC 2.4.1.52), encoded by INITIAL GAP FILLING.
- 24 ATP + 24 D-Alanine + Isoheptadecanoyllipoteichoic acid (n=24), linked, unsubstituted => 24 PPi + 24 AMP + Isoheptadecanoyllipoteichoic acid (n=24), linked, D-alanine substituted in the cytosol. isoheptadecanoyl-lipoteichoic acid synthesis (n=24), unlinked, D-alanine substituted, encoded by INITIAL GAP FILLING.
- 24 CDPglycerol + Diglucosyl-1,2 dianteisoheptadecanoylglycerol <=> 24 CMP + Anteisoheptadecanoyllipoteichoic acid (n=24), linked, unsubstituted in the cytosol. anteisoheptadecanoyl-lipoteichoic acid synthesis (n=24), linked, unsubstituted (EC 2.7.8.12), encoded by INITIAL GAP FILLING.
- 24 UDP-N-acetylglucosamine + Anteisoheptadecanoyllipoteichoic acid (n=24), linked, unsubstituted <=> 24 UDP + Anteisoheptadecanoyllipoteichoic acid (n=24), linked, N-acetyl-D-glucosamine in the cytosol. anteisoheptadecanoyl-lipoteichoic acid synthesis (n=24), linked, N-acetylglucosamine substituted (EC 2.7.8.-), encoded by peg.3195.
- 24 UDP-glucose + Anteisoheptadecanoyllipoteichoic acid (n=24), linked, unsubstituted <=> 24 UDP + Anteisoheptadecanoyllipoteichoic acid (n=24), linked, glucose substituted in the cytosol. anteisoheptadecanoyl-lipoteichoic acid synthesis (n=24), linked, glucose substituted (EC 2.4.1.52), encoded by INITIAL GAP FILLING.
- 24 ATP + 24 D-Alanine + Anteisoheptadecanoyllipoteichoic acid (n=24), linked, unsubstituted => 24 PPi + 24 AMP + Anteisoheptadecanoyllipoteichoic acid (n=24), linked, D-alanine substituted in the cytosol. anteisoheptadecanoyl-lipoteichoic acid synthesis (n=24), unlinked, D-alanine substituted, encoded by INITIAL GAP FILLING.
- L-Serine + CDP-1,2-diisoheptadecanoylglycerol => CMP + H+ + Diisoheptadecanoylphosphatidylserine in the cytosol. isoheptadecanoyl-CDPdiacylglycerol-serine O-phosphatidyltransferase (EC 2.7.8.8), encoded by peg.2621.
- 2 H+ + Diisoheptadecanoylphosphatidylserine <=> CO2 + Diisoheptadecanoylphosphatidylethanolamine in the cytosol. isoheptadecanoyl-phosphatidylserine decarboxylase (EC 4.1.1.65), encoded by peg.2620.
- NH3 [extracellular] <=> NH3 [cytosol]. Ammonia transport via diffusion, encoded by peg.301.
- H2O + Heme + Farnesyldiphosphate <=> PPi + hemeO in the cytosol. Heme O synthase (EC 2.5.1.-), encoded by peg.2061.
- H2O [cytosol] + ATP [cytosol] + L-Arabinose [extracellular] => ADP [cytosol] + Phosphate [cytosol] + H+ [cytosol] + L-Arabinose [cytosol]. L-Arabinose-ABC transport, encoded by (peg.2337) or (peg.3315 and peg.3316) or (peg.757 and peg.758 and peg.759).
- NADP + L-Lyxitol <=> NADPH + H+ + L-Arabinose in the cytosol. L-Arabitol:NADP+ 1-oxidoreductase (EC 1.1.1.21), encoded by peg.2196.
- H2O [cytosol] + ATP [cytosol] + met-L-ala-L [extracellular] => ADP [cytosol] + Phosphate [cytosol] + H+ [cytosol] + met-L-ala-L [cytosol]. Dipeptide transport via ABC system (met-ala) (EC 3.A.1.5.-), encoded by (peg.1475 and peg.1476) or (peg.1504 and peg.1505 and peg.1506 and peg.1507 and peg.1508) or (peg.2035).
- H2O + H+ + met-L-ala-L <=> L-Alanine + L-Methionine in the cytosol. aminopeptidase, encoded by (peg.1388) or (peg.2461) or (peg.2569) or (peg.682).
- H2O + ala-L-Thr-L <=> L-Alanine + L-Threonine in the cytosol. aminopeptidase (EC 3.4.11.2), encoded by (peg.1388) or (peg.2461) or (peg.2569) or (peg.682).
- 0.4928 L-Glutamate + 0.7723 Glycine + 0.5051 L-Alanine + 0.6114 L-Lysine + 0.2801 L-Aspartate + 0.3653 L-Arginine + 0.4928 L-Glutamine + 0.4091 L-Serine + 0.2145 L-Methionine + 0.1028 L-Tryptophan + 0.3329 L-Phenylalanine + 0.2097 L-Tyrosine + 0.1073 L-Cysteine + 0.6555 L-Leucine + 0.1546 L-Histidine + 0.3041 L-Proline + 0.2801 L-Asparagine + 0.5807 L-Valine + 0.3526 L-Threonine + 0.5107 L-Isoleucine <=> Protein in the cytosol. Protein synthesis (B. subtilis), encoded by (peg.1135 and peg.114 and peg.117 and peg.1343 and peg.1345 and peg.1350 and peg.1354 and peg.1355 and peg.1356 and peg.1361 and peg.1362 and peg.1365 and peg.1366 and peg.1367 and peg.1368 and peg.1369 and peg.1370 and peg.1371 and peg.1372 and peg.1373 and peg.1374 and peg.1375 and peg.1376 and peg.1377 and peg.1378 and peg.1379 and peg.1380 and peg.1381 and peg.1382 and peg.1383 and peg.1384 and peg.1385 and peg.1390 and peg.1391 and peg.1392 and peg.1394 and peg.1399 and peg.1400 and peg.1502 and peg.1695 and peg.1696 and peg.1697 and peg.2126 and peg.2199 and peg.2272 and peg.2281 and peg.2297 and peg.2302 and peg.2432 and peg.2440 and peg.2589 and peg.2604 and peg.2647 and peg.2669 and peg.2670 and peg.2742 and peg.2744 and peg.2793 and peg.2861 and peg.2862 and peg.2871 and peg.2872 and peg.2874 and peg.3066 and peg.3067 and peg.3160 and peg.3422 and peg.3440 and peg.3519 and peg.3522 and peg.3524 and peg.3540 and peg.43 and peg.46 and peg.67) or (peg.1135 and peg.114 and peg.117 and peg.1343 and peg.1345 and peg.1354 and peg.1355 and peg.1356 and peg.1361 and peg.1362 and peg.1365 and peg.1366 and peg.1367 and peg.1368 and peg.1369 and peg.1370 and peg.1371 and peg.1372 and peg.1373 and peg.1374 and peg.1375 and peg.1376 and peg.1377 and peg.1378 and peg.1379 and peg.1380 and peg.1381 and peg.1382 and peg.1383 and peg.1384 and peg.1385 and peg.1390 and peg.1391 and peg.1392 and peg.1394 and peg.1399 and peg.1400 and peg.1502 and peg.1695 and peg.1696 and peg.1697 and peg.2126 and peg.2199 and peg.2272 and peg.2281 and peg.2297 and peg.2302 and peg.2432 and peg.2440 and peg.2500 and peg.2589 and peg.2604 and peg.2647 and peg.2669 and peg.2670 and peg.2742 and peg.2744 and peg.2793 and peg.2861 and peg.2862 and peg.2871 and peg.2872 and peg.2874 and peg.3066 and peg.3067 and peg.3160 and peg.3422 and peg.3440 and peg.3519 and peg.3522 and peg.3524 and peg.3540 and peg.43 and peg.46 and peg.67).
- H2O + Ala-His <=> L-Alanine + L-Histidine in the cytosol. aminopeptidase (EC 3.4.11.2), encoded by (peg.1388) or (peg.2461) or (peg.2569) or (peg.682).
- H2O + N-Acetylmuramoyl-Ala <=> L-Alanine + N-Acetyl-D-muramoate in the cytosol. N-Acetylmuramoyl-Ala amidohydrolase (EC 3.5.1.28), encoded by peg.3192 and peg.3193.
- L-Alanine [extracellular] + Na+ [extracellular] <=> L-Alanine [cytosol] + Na+ [cytosol]. Sodium-alaninie symporter, encoded by peg.1804.
- H2O + Ala-Gln <=> L-Alanine + L-Glutamine in the cytosol. aminopeptidase (EC 3.4.11.2), encoded by (peg.1388) or (peg.2461) or (peg.2569) or (peg.682).
- H2O + ala-L-glu-L <=> L-Glutamate + L-Alanine in the cytosol. aminopeptidase, encoded by (peg.1388) or (peg.2461) or (peg.2569) or (peg.682).
- L-Glutamate [extracellular] + Na+ [extracellular] <=> L-Glutamate [cytosol] + Na+ [cytosol]. GLUt4i, encoded by peg.2626.
- H2O + gly-glu-L <=> L-Glutamate + Glycine in the cytosol. aminopeptidase, encoded by (peg.1388) or (peg.2461) or (peg.2569) or (peg.682).
- H2O + GSH <=> L-Glutamate + Cys-Gly in the cytosol. glutathione hydralase (periplasmic) (EC 2.3.2.2), encoded by peg.3380.
- L-Glutamate + L-3-Cyanoalanine <=> H2O + gamma-Glutamyl-beta-cyanoalanine in the cytosol. (5-Glutamyl)-peptide:amino-acid 5-glutamyltransferase (EC 2.3.2.2), encoded by peg.3380.
- L-Glutamate [extracellular] + H+ [extracellular] <=> L-Glutamate [cytosol] + H+ [cytosol]. GLUt2, encoded by peg.2626.
- L-Glutamate + H+ + L-3-Cyanoalanine => H2O + CO2 + gamma-Glutamyl-3-aminopropiononitrile in the cytosol. (5-Glutamyl)-peptide:amino-acid 5-glutamyltransferase (EC 2.3.2.2), encoded by peg.3380.
- 2-Oxoglutarate + 4-Hydroxy-L-glutamate <=> L-Glutamate + 4-Hydroxy-2-oxoglutarate in the cytosol. 4-Hydroxy-L-glutamate:2-oxoglutarate aminotransferase (EC 2.6.1.23), encoded by (peg.1136) or (peg.2550).
- ATP + L-Glutamate + 10-Formyltetrahydrofolate => ADP + Phosphate + H+ + 10-Formyl-THF-L-glutamate in the cytosol. 10-Formyltetrahydrofolate:L-glutamate ligase (ADP-forming) (EC 6.3.2.12), encoded by peg.2792.
- H2O + Cys-Gly <=> Glycine + L-Cysteine in the cytosol. membrane alanyl aminopeptidase (EC 3.4.11.2), encoded by (peg.1388) or (peg.2461) or (peg.2569) or (peg.682).
- H2O + Gly-Phe <=> Glycine + L-Phenylalanine in the cytosol. Gly-Phe aminopeptidase (EC 3.4.11.2), encoded by (peg.1388) or (peg.2461) or (peg.2569) or (peg.682).
- H2O + gly-asp-L <=> Glycine + L-Aspartate in the cytosol. aminopeptidase (EC 3.4.11.2), encoded by (peg.1388) or (peg.2461) or (peg.2569) or (peg.682).
- H2O + Gly-Cys <=> Glycine + L-Cysteine in the cytosol. Gly-Cys aminopeptidase (EC 3.4.11.2), encoded by (peg.1388) or (peg.2461) or (peg.2569) or (peg.682).
- H2O + gly-asn-L <=> Glycine + L-Asparagine in the cytosol. aminopeptidase (EC 3.4.11.2), encoded by (peg.1388) or (peg.2461) or (peg.2569) or (peg.682).
- H2O + Gly-Tyr <=> Glycine + L-Tyrosine in the cytosol. Gly-Try aminopeptidase (EC 3.4.11.2), encoded by (peg.1388) or (peg.2461) or (peg.2569) or (peg.682).
- H2O + NAD + Aminoacetaldehyde <=> NADH + Glycine + 2 H+ in the cytosol. aldehyde dehydrogenase (aminoacetaldehyde, NAD), encoded by (peg.1304) or (peg.1535) or (peg.1865) or (peg.2957) or (peg.3240) or (peg.815).
- H2O + Gly-Leu <=> Glycine + L-Leucine in the cytosol. Gly-Leu aminopeptidase (EC 3.4.11.2), encoded by (peg.1388) or (peg.2461) or (peg.2569) or (peg.682).
- H2O + Gly-Met <=> Glycine + L-Methionine in the cytosol. aminopeptidase (EC 3.4.11.2), encoded by (peg.1388) or (peg.2461) or (peg.2569) or (peg.682).
- H2O + L-alanylglycine <=> Glycine + L-Alanine in the cytosol. aminopeptidase (EC 3.4.13.18), encoded by (peg.1388) or (peg.2461) or (peg.2569) or (peg.682).
- H2O + Gly-Gln <=> Glycine + L-Glutamine in the cytosol. aminopeptidase (EC 3.4.13.18), encoded by (peg.1388) or (peg.2461) or (peg.2569) or (peg.682).
- H2O + O2 + Glycine => NH3 + H2O2 + Glyoxalate in the cytosol. Aminoacetic acid:oxygen oxidoreductase (deaminating) (EC 1.4.3.3), encoded by peg.2329.
- H2O + 2 ATP + L-Glutamine + H2CO3 => 2 ADP + Phosphate + L-Glutamate + H+ + Carbamoylphosphate in the cytosol. Carbon-dioxide:L-glutamine amido-ligase (ADP-forming, (EC 6.3.5.5), encoded by (peg.1445 and peg.1446) or (peg.2214 and peg.2215).
- L-Aspartate + Carbamoylphosphate => Phosphate + 2 H+ + N-Carbamoyl-L-aspartate in the cytosol. Carbamoyl-phosphate:L-aspartate carbamoyltransferase (EC 2.1.3.2), encoded by peg.2212.
- H2O + S-Dihydroorotate <=> H+ + N-Carbamoyl-L-aspartate in the cytosol. (S)-Dihydroorotate amidohydrolase (EC 3.5.2.3), encoded by peg.2213.
- ATP + L-Alanine + UDP-MurNAc => ADP + Phosphate + H+ + UDP-N-acetylmuramoyl-L-alanine in the cytosol. UDP-N-acetylmuramate:L-alanine ligase (ADP-forming) (EC 6.3.2.8), encoded by peg.3079.
- ATP + D-Glutamate + UDP-N-acetylmuramoyl-L-alanine => ADP + Phosphate + H+ + UDP-N-acetylmuramoyl-L-alanyl-D-glutamate in the cytosol. UDP-N-acetylmuramoyl-L-alanine:D-glutamate ligase(ADP-forming) (EC 6.3.2.9), encoded by peg.2139.
- H2O + Ala-Leu <=> L-Alanine + L-Leucine in the cytosol. aminopeptidase (EC 3.4.11.2), encoded by (peg.1388) or (peg.2461) or (peg.2569) or (peg.682).
- H2O + ala-L-asp-L <=> L-Alanine + L-Aspartate in the cytosol. aminopeptidase (EC 3.4.11.2), encoded by (peg.1388) or (peg.2461) or (peg.2569) or (peg.682).
- H2O + O2 + L-Aspartate => NH3 + H2O2 + Oxaloacetate in the cytosol. L-Aspartic acid:oxygen oxidoreductase (deaminating) (EC 1.4.3.2), encoded by peg.2735.
- H2O + L-Methionine + trdox <=> L-Methionine S-oxide + trdrd in the cytosol. L-methionine:oxidized-thioredoxin S-oxidoreductase (EC 1.8.4.13), encoded by peg.2865.
- CDP + trdrd => H2O + dCDP + trdox in the cytosol. 2'-Deoxycytidine diphosphate:oxidized-thioredoxin 2'-oxidoreductase (EC 1.17.4.1), encoded by peg.1679 and peg.1680.
- GDP + trdrd => H2O + dGDP + trdox in the cytosol. Ribonucleotide reductase: GDP (EC 1.17.4.1), encoded by peg.1679 and peg.1680.
- ADP + trdrd => H2O + dADP + trdox in the cytosol. Ribonucleotide reductase: ADP (EC 1.17.4.1), encoded by peg.1679 and peg.1680.
- UDP + trdrd => H2O + dUDP + trdox in the cytosol. 2'-Deoxyuridine 5'-diphosphate:oxidized-thioredoxin (EC 1.17.4.1), encoded by peg.1679 and peg.1680.
- H2O2 + trdrd => 2 H2O + trdox in the cytosol. hydrogen peroxide reductase (thioredoxin) (EC 1.11.1.-), encoded by (peg.1592) or (peg.2238) or (peg.2840) or (peg.2999).
- ATP + L-Tyrosine + L-Cysteine + 1-deoxy-D-xylulose5-phosphate => H2O + CO2 + PPi + AMP + L-Alanine + 4-Methyl-5--2-phosphoethyl-thiazole + 4-Hydroxy-benzylalcohol in the cytosol. thiazole phosphate synthesis, encoded by peg.2330 and peg.2331 and peg.2332 and peg.3163.
- H2O [cytosol] + ATP [cytosol] + L-Glutamine [extracellular] => ADP [cytosol] + Phosphate [cytosol] + L-Glutamine [cytosol] + H+ [cytosol]. L-Glutamine-ABC transport (EC 3.6.3.21, 7.4.2.1), encoded by peg.3497.
- NADH + O2 + H+ + 4-Hydroxyphenylacetate => H2O + NAD + Homoprotocatechuate in the cytosol. 4-hydroxyphenylacetate,NADH:oxygen oxidoreductase (3-hydroxylating) (EC 1.14.13.3), encoded by (peg.3105) or (peg.987).
- H2O [cytosol] + ATP [cytosol] + L-Valine [extracellular] => ADP [cytosol] + Phosphate [cytosol] + H+ [cytosol] + L-Valine [cytosol]. L-Valine-ABC transport (EC 3.6.3.22), encoded by (peg.2987 and peg.2988 and peg.2989 and peg.2990 and peg.2991) or (peg.3020 and peg.3021 and peg.3095 and peg.3096 and peg.3097) or (peg.509 and peg.510 and peg.511 and peg.512 and peg.513).
- H2O [cytosol] + ATP [cytosol] + Ala-Leu [extracellular] => ADP [cytosol] + Phosphate [cytosol] + H+ [cytosol] + Ala-Leu [cytosol]. Dipeptide transport via ABC system (ala-leu) (EC 3.6.3.23, 3.A.1.5.-), encoded by (peg.1475 and peg.1476) or (peg.1504 and peg.1505 and peg.1506 and peg.1507 and peg.1508) or (peg.2035).
- H2O [cytosol] + ATP [cytosol] + Thyminose [extracellular] => ADP [cytosol] + Phosphate [cytosol] + H+ [cytosol] + Thyminose [cytosol]. Deoxyribose transport via ABC system (EC 3.6.3.17), encoded by (peg.1757 and peg.1758) or (peg.3268 and peg.3269 and peg.3270 and peg.3271).
- H2O [cytosol] + ATP [cytosol] + BET [extracellular] => ADP [cytosol] + Phosphate [cytosol] + H+ [cytosol] + BET [cytosol]. Betaine-ABC transport (EC 3.A.1.12.-), encoded by peg.1765 and peg.1766.
- Mg [extracellular] => Mg [cytosol]. magnesium transport in/out via permease (no H+) (EC 1.A.35.-.-), encoded by (peg.1995 and peg.416) or (peg.416 and peg.433).
- NADPH + H+ + ALCTT <=> NADP + 2,3-Dihydroxy-isovalerate in the cytosol. 2,3-Dihydroxy-3-methylbutanoate:NADP+ oxidoreductase (isomerizing) (EC 1.1.1.86), encoded by peg.2814.
- H2O [cytosol] + ATP [cytosol] + Gly-Cys [extracellular] => ADP [cytosol] + Phosphate [cytosol] + Gly-Cys [cytosol]. Gly-Cys ABC transporters (EC 3.A.1.5.-), encoded by (peg.1475 and peg.1476) or (peg.1504 and peg.1505 and peg.1506 and peg.1507 and peg.1508) or (peg.2035).
- H2O [cytosol] + ATP [cytosol] + L-methionine R-oxide [extracellular] => ADP [cytosol] + Phosphate [cytosol] + H+ [cytosol] + L-methionine R-oxide [cytosol]. L-methionine R-oxide transport via ABC system, encoded by (peg.2415) or (peg.2995 and peg.2996 and peg.2997) or (peg.877).
- H2O [cytosol] + ATP [cytosol] + 2 Citrate [extracellular] + fe3 [extracellular] => ADP [cytosol] + Phosphate [cytosol] + H+ [cytosol] + 2 Citrate [cytosol] + fe3 [cytosol]. iron (III) dicitrate transport via ABC system, encoded by (peg.2778) or (peg.306 and peg.308 and peg.309 and peg.310).
- O2 + 4 H+ + 4 Fe2+ <=> 2 H2O + 4 fe3 in the cytosol. Fe(II):oxygen oxidoreductase (EC 1.16.3.1), encoded by peg.2701.
- H2O [cytosol] + ATP [cytosol] + L-Leucine [extracellular] => ADP [cytosol] + Phosphate [cytosol] + H+ [cytosol] + L-Leucine [cytosol]. L-Leucine-ABC transport (EC 3.6.3.22), encoded by (peg.2987 and peg.2988 and peg.2989 and peg.2990 and peg.2991) or (peg.3020 and peg.3021 and peg.3095 and peg.3096 and peg.3097) or (peg.509 and peg.510 and peg.511 and peg.512 and peg.513).
- UDP-glucose + 1,2-Diisoheptadecanoyl-sn-glycerol <=> UDP + Monoglucosyl-1,2 diisoheptadecanoylglycerol in the cytosol. isoheptadecanoyl-UDP-glucosyltransferase (monoglucosyl), encoded by peg.1557.
- UDP-glucose + Monoglucosyl-1,2 diisoheptadecanoylglycerol <=> UDP + Diglucosyl-1,2 diisoheptadecanoylglycerol in the cytosol. isoheptadecanoyl-UDP-glucosyltransferase (diglucosyl), encoded by peg.1557.
- ATP + H+ + Lipoate <=> PPi + Lipoyl-AMP in the cytosol. ATP:lipoate adenylyltransferase (EC 2.7.7.63), encoded by (peg.2470) or (peg.3456).
- H+ [extracellular] + HYXN [extracellular] <=> H+ [cytosol] + HYXN [cytosol]. Hypoxanthine ion-coupled transport, encoded by peg.1630.
- H2O + NAD + HYXN <=> NADH + H+ + XAN in the cytosol. Xanthine:NAD+ oxidoreductase (EC 1.17.1.4), encoded by peg.1868 and peg.1869 and peg.1870.
- H+ [extracellular] + XAN [extracellular] <=> H+ [cytosol] + XAN [cytosol]. Xanthine ion-coupled transport (EC 2.A.40.-.-), encoded by peg.398.
- H2O + NAD + XAN <=> NADH + H+ + Urate in the cytosol. xanthine:NAD+ oxidoreductase (EC 1.17.1.4), encoded by peg.1868 and peg.1869 and peg.1870.
- PRPP + XAN => PPi + XMP in the cytosol. XMP:pyrophosphate phosphoribosyltransferase (EC 2.4.2.8), encoded by peg.47.
- S-Adenosyl-L-methionine + S + Dethiobiotin => L-Methionine + H+ + BIOT + 5'-Deoxyadenosine in the cytosol. Biotin synthase (EC 2.8.1.6), encoded by peg.419.
- ATP + H2CO3 + AIR => ADP + Phosphate + H+ + 5'-Phosphoribosyl-4-carboxy-5-aminoimidazole in the cytosol. NCAIR synthetase and NCAIR mutase, encoded by peg.1632 and peg.1633.
- ADP [cytosol] + Phosphate [cytosol] + 4 H+ [extracellular] <=> H2O [cytosol] + ATP [cytosol] + 3 H+ [cytosol]. ATP synthase (four protons for one ATP) (EC 3.6.3.14), encoded by peg.3399 and peg.3400 and peg.3401 and peg.3402 and peg.3403 and peg.3404 and peg.3405 and peg.3406 and peg.3407.
- ATP + Sedoheptulose7-phosphate <=> ADP + Sedoheptulose 1,7-bisphosphate in the cytosol. ATP:Sedoheptulose 7-phosphate 1-phosphotransferase (EC 2.7.1.11), encoded by peg.2895.
- UDP-glucose + 1,2-Diisopentadecanoyl-sn-glycerol <=> UDP + Monoglucosyl-1,2 diisopentadecanoylglycerol in the cytosol. isopentadecanoyl-UDP-glucosyltransferase (monoglucosyl), encoded by peg.1557.
- UDP-glucose + Monoglucosyl-1,2 diisopentadecanoylglycerol <=> UDP + Diglucosyl-1,2 diisopentadecanoylglycerol in the cytosol. isopentadecanoyl-UDP-glucosyltransferase (diglucosyl), encoded by peg.1557.
- H2O [cytosol] + ATP [cytosol] + Vitamin B12 [extracellular] => ADP [cytosol] + Phosphate [cytosol] + H+ [cytosol] + Vitamin B12 [cytosol]. Vitamin ABC transport, encoded by peg.1080 and peg.1081 and peg.1082.
- H2O + NAD + Imidazole acetaldehyde <=> NADH + 2 H+ + 4-Imidazoleacetate in the cytosol. Imidazole acetaldehyde:NAD+ oxidoreductase (EC 1.2.1.3), encoded by (peg.1304) or (peg.1535) or (peg.1865) or (peg.2957) or (peg.3240) or (peg.815).
- ATP + CoA + H+ + ocdca => PPi + AMP + strcoa in the cytosol. fatty-acid--CoA ligase (octadecanoate) (EC 6.2.1.3), encoded by (peg.11) or (peg.164) or (peg.1988) or (peg.2412) or (peg.2845) or (peg.3) or (peg.3046) or (peg.324) or (peg.340) or (peg.354) or (peg.447) or (peg.985).
- H2O [cytosol] + ATP [cytosol] + K+ [extracellular] => ADP [cytosol] + Phosphate [cytosol] + H+ [cytosol] + K+ [cytosol]. Potassium ABC transporter (EC 3.6.3.10, 3.6.3.12, 7.2.2.d), encoded by peg.3286 and peg.3287 and peg.3288.
- UDP-glucose + 1,2-Diisohexadecanoyl-sn-glycerol <=> UDP + Monoglucosyl-1,2 diisohexadecanoylglycerol in the cytosol. isohexadecanoyl-UDP-glucosyltransferase (monoglucosyl), encoded by peg.1557.
- UDP-glucose + Monoglucosyl-1,2 diisohexadecanoylglycerol <=> UDP + Diglucosyl-1,2 diisohexadecanoylglycerol in the cytosol. isohexadecanoyl-UDP-glucosyltransferase (diglucosyl), encoded by peg.1557.
- H2O [cytosol] + ATP [cytosol] + Fe(III)dicitrate [extracellular] => ADP [cytosol] + Phosphate [cytosol] + H+ [cytosol] + Fe(III)dicitrate [cytosol]. Fe(III)dicitrate-ABC transport (EC 3.6.3.34, 7.2.2.r), encoded by peg.2778.
- H2O [cytosol] + ATP [cytosol] + Phosphate [extracellular] <=> ADP [cytosol] + 2 Phosphate [cytosol] + H+ [cytosol]. Orthophosphate-ABC transport (EC 3.6.3.27, 3.A.1.7.-, 7.3.2.1), encoded by (peg.2504 and peg.2512 and peg.2513) or (peg.2504 and peg.3477 and peg.3478).
- H+ + hexadecanoyl-acp + Malonyl-acyl-carrierprotein- => CO2 + ACP + 3-Oxooctodecanoyl-ACP in the cytosol. 3-Oxooctodecanoyl-ACP:malonyl-[acyl-carrier-protein] C-acyltransferase (decarboxylating) (EC 2.3.1.0), encoded by peg.1497 and peg.1498.
- NADPH + H+ + 3-Oxooctodecanoyl-ACP <=> NADP + 3-Hydroxyoctodecanoyl-ACP in the cytosol. 3-Hydroxyoctodecanoyl-ACP:NADP+ oxidoreductase (EC 1.1.1.0), encoded by (peg.1942) or (peg.2290) or (peg.2939) or (peg.320) or (peg.504).
- 3-Hydroxyoctodecanoyl-ACP <=> H2O + trans-Octodec-2-enoyl-ACP in the cytosol. trans-Octodec-2-enoyl-ACP hydro-lyase (EC 4.2.1.0), encoded by peg.3371.
- NADPH + H+ + trans-Octodec-2-enoyl-ACP => NADP + Octodecanoyl-ACP in the cytosol. Octodecanoyl-ACP:NADP+ oxidoreductase (A-specific) (EC 1.3.1.0), encoded by peg.2031.
- NADH + H+ + trans-Octodec-2-enoyl-ACP => NAD + Octodecanoyl-ACP in the cytosol. trans-Octodec-2-enoyl-ACP:NAD+ oxidoreductase (A-specific) (EC 1.3.1.0), encoded by peg.1524.
- UDP-glucose + 1,2-Diacyl-sn-glycerol ditetradecanoyl <=> UDP + Monoglucosyl-1,2 dimyristoylglycerol in the cytosol. myristoyl-UDP-glucosyltransferase (monoglucosyl), encoded by peg.1557.
- UDP-glucose + Monoglucosyl-1,2 dimyristoylglycerol <=> UDP + Diglucosyl-1,2 dimyristoylglycerol in the cytosol. myristoyl-UDP-glucosyltransferase (diglucosyl), encoded by peg.1557.
- H2O [cytosol] + ATP [cytosol] + Fe2+ [extracellular] => ADP [cytosol] + Phosphate [cytosol] + H+ [cytosol] + Fe2+ [cytosol]. iron (II) transport via ABC system, encoded by (peg.331 and peg.332) or (peg.697).
- (S)-3-Hydroxytetradecanoyl-CoA <=> H2O + (2E)-Tetradecenoyl-CoA in the cytosol. (S)-3-Hydroxytetradecanoyl-CoA hydro-lyase (EC 4.2.1.17), encoded by (peg.2) or (peg.2127) or (peg.2843) or (peg.2964) or (peg.534) or (peg.763) or (peg.841) or (peg.887 and peg.888).
- NADH + H+ + (2E)-Tetradecenoyl-CoA => NAD + Myristoyl-CoA in the cytosol. acyl-CoA dehydrogenase (tetradecanoyl-CoA) (EC 1.3.99.3), encoded by (peg.1533) or (peg.165) or (peg.1972) or (peg.3044 and peg.3045) or (peg.3434) or (peg.503) or (peg.590).
- Arsenite [cytosol] <=> Arsenite [extracellular]. arsenite transporter via uniport, encoded by peg.2558.
- H2O + UDP-glucose => Glucose-1-phosphate + UMP in the cytosol. UDPglucose pyrophosphohydrolase (EC 3.6.1.8), encoded by peg.3085.
- H2O [cytosol] + ATP [cytosol] + Gly-Tyr [extracellular] => ADP [cytosol] + Phosphate [cytosol] + Gly-Tyr [cytosol]. Gly-Try ABC transporters (EC 3.A.1.5.-), encoded by (peg.1475 and peg.1476) or (peg.1504 and peg.1505 and peg.1506 and peg.1507 and peg.1508) or (peg.2035).
- NADH [cytosol] + 4.5 H+ [cytosol] + Ubiquinone-8 [cytosol] <=> NAD [cytosol] + 3.5 H+ [extracellular] + Ubiquinol-8 [cytosol]. NADH dehydrogenase (ubiquinone-8 & 3.5 protons) (EC 1.6.5.3), encoded by peg.3387 and peg.3388 and peg.3389 and peg.3390 and peg.3391 and peg.3392 and peg.3394 and peg.3395 and peg.3396 and peg.3397 and peg.3398.
- ATP + CoA + H+ + fa1 => PPi + AMP + fa1coa in the cytosol. FACOAL140(ISO) (EC 6.2.1.3), encoded by (peg.11) or (peg.164) or (peg.1988) or (peg.2412) or (peg.2845) or (peg.3) or (peg.3046) or (peg.324) or (peg.340) or (peg.354) or (peg.447) or (peg.985).
- H+ [extracellular] + Phenylpropanoate [extracellular] <=> H+ [cytosol] + Phenylpropanoate [cytosol]. 3-phenylpropionate transport via proton symport, reversible, encoded by peg.3148.
- H2O [cytosol] + ATP [cytosol] + BIOT [extracellular] => ADP [cytosol] + Phosphate [cytosol] + H+ [cytosol] + BIOT [cytosol]. Biotin ABC transporter, encoded by (peg.2566) or (peg.3016).
- NADH + H+ + Ubiquinone-8 => NAD + Ubiquinol-8 in the cytosol. NADH dehydrogenase (ubiquinone-8 ) (EC 1.6.5.3), encoded by (peg.1969) or (peg.2575) or (peg.2970) or (peg.918) or (peg.925).
- H2O [cytosol] + ATP [cytosol] + gly-glu-L [extracellular] => ADP [cytosol] + Phosphate [cytosol] + H+ [cytosol] + gly-glu-L [cytosol]. Dipeptide transport via ABC system (gly-glu), encoded by (peg.1475 and peg.1476) or (peg.1504 and peg.1505 and peg.1506 and peg.1507 and peg.1508) or (peg.2035).
- H2O [cytosol] + ATP [cytosol] + Spermidine [extracellular] => ADP [cytosol] + Phosphate [cytosol] + H+ [cytosol] + Spermidine [cytosol]. Spermidine-ABC transport (EC 3.6.3.31), encoded by peg.2570.
- Mn2+ [extracellular] + H+ [extracellular] => Mn2+ [cytosol] + H+ [cytosol]. manganese transport in via proton symport (EC 2.A.55.-.-), encoded by peg.2254.
- NAD + (R)-3-Hydroxybutanoate <=> NADH + H+ + Acetoacetate in the cytosol. (R)-3-Hydroxybutanoate:NAD+ oxidoreductase (EC 1.1.1.30), encoded by peg.832.
- H2O + 3 H+ + Allophanate => 2 CO2 + 2 NH3 in the cytosol. Urea-1-carboxylate amidohydrolase (EC 3.5.1.54), encoded by peg.350.
- H2O [cytosol] + ATP [cytosol] + Molybdate [extracellular] => ADP [cytosol] + Phosphate [cytosol] + H+ [cytosol] + Molybdate [cytosol]. molybdate transport via ABC system (EC 3.6.3.29, 3.A.1.8.-), encoded by (peg.1 and peg.2859 and peg.2860) or (peg.1295) or (peg.1420 and peg.2859 and peg.2860).
- NAD + (S)-3-Hydroxyhexadecanoyl-CoA <=> NADH + H+ + 3-Oxopalmitoyl-CoA in the cytosol. (S)-3-Hydroxyhexadecanoyl-CoA:NAD+ oxidoreductase (EC 1.1.1.35), encoded by peg.3445.
- ATP + Nicotinamide ribonucleotide <=> NAD + PPi in the cytosol. ATP:nicotinamide-nucleotide adenylyltransferase (EC 2.7.7.1), encoded by peg.2614.
- H+ [extracellular] + K+ [cytosol] <=> H+ [cytosol] + K+ [extracellular]. potassium transport out via proton antiport (EC 2.A.37.-.-), encoded by (peg.1547) or (peg.2010) or (peg.2253).
- NADP + Glycerate <=> NADPH + H+ + Tartronate semialdehyde in the cytosol. (R)-Glycerate:NADP+ oxidoreductase (EC 1.1.1.60), encoded by (peg.1943) or (peg.378).
- Hydroxypyruvate <=> Tartronate semialdehyde in the cytosol. Hydroxypyruvate ketol-isomerase (EC 5.3.1.22), encoded by peg.377.
- NAD + (S)-Hydroxyoctanoyl-CoA <=> NADH + H+ + 3-Oxooctanoyl-CoA in the cytosol. (S)-Hydroxyoctanoyl-CoA:NAD+ oxidoreductase (EC 1.1.1.35), encoded by peg.3445.
- H2O + 4-Nitrophenyl phosphate => Phosphate + H+ + PNP in the cytosol. 4-Nitrophenyl phosphate phosphohydrolase (EC 3.1.3.1), encoded by (peg.1488) or (peg.2856).
- ATP + CoA + H+ + fa4 => PPi + AMP + fa4coa in the cytosol. FACOAL150(anteiso) (EC 6.2.1.3), encoded by (peg.11) or (peg.164) or (peg.1988) or (peg.2412) or (peg.2845) or (peg.3) or (peg.3046) or (peg.324) or (peg.340) or (peg.354) or (peg.447) or (peg.985).
- NAD + (3S)-3-Hydroxyadipyl-CoA <=> NADH + H+ + 3-Oxoadipyl-CoA in the cytosol. (S)-3-hydroxyacyl-CoA:NAD+ oxidoreductase (EC 1.1.1.35), encoded by peg.3445.
- NAD + (S)-3-Hydroxydodecanoyl-CoA <=> NADH + H+ + 3-Oxododecanoyl-CoA in the cytosol. (S)-3-Hydroxydodecanoyl-CoA:NAD+ oxidoreductase (EC 1.1.1.35), encoded by peg.3445.
- H2O + NADP + 4-Aminobutanal <=> NADPH + 2 H+ + GABA in the cytosol. 4-Aminobutyraldehyde:NAD+ oxidoreductase (EC 1.2.1.3), encoded by (peg.1304) or (peg.1535) or (peg.1865) or (peg.2957) or (peg.3240) or (peg.815).
- H2O + NAD + 4-Aminobutanal <=> NADH + 2 H+ + GABA in the cytosol. 4-aminobutanal:NAD+ 1-oxidoreductase (EC 1.2.1.3), encoded by (peg.1304) or (peg.1535) or (peg.1865) or (peg.2957) or (peg.3240) or (peg.815).
- H2O [cytosol] + ATP [cytosol] + Cys-Gly [extracellular] => ADP [cytosol] + Phosphate [cytosol] + H+ [cytosol] + Cys-Gly [cytosol]. Dipeptide transport via ABC system (cgly) (EC 3.6.3.23, 3.A.1.5.-), encoded by (peg.1475 and peg.1476) or (peg.1504 and peg.1505 and peg.1506 and peg.1507 and peg.1508) or (peg.2035).
- UDP-glucose + 1,2-Diacyl-sn-glycerol dihexadecanoyl <=> UDP + Monoglucosyl-1,2 dipalmitoylglycerol in the cytosol. palmitoyl-UDP-glucosyltransferase (monoglucosyl), encoded by peg.1557.
- UDP-glucose + Monoglucosyl-1,2 dipalmitoylglycerol <=> UDP + Diglucosyl-1,2 dipalmitoylglycerol in the cytosol. palmitoyl-UDP-glucosyltransferase (diglucosyl), encoded by peg.1557.
- 0.5 O2 [cytosol] + 4 H+ [cytosol] + mql7 [cytosol] => H2O [cytosol] + 4 H+ [extracellular] + Menaquinone 7 [cytosol]. menauinol oxidase (7:2 protons), encoded by peg.3498 and peg.3499 and peg.3500 and peg.3501.
- H+ [cytosol] + 2 Cytochrome c3+ [cytosol] + mql7 [cytosol] <=> 3 H+ [extracellular] + 2 Cytochrome c2+ [cytosol] + Menaquinone 7 [cytosol]. cytochrome-c reductase (menaquinol 7: 3 protons) (EC 1.10.2.2), encoded by (peg.1154 and peg.1155 and peg.1156) or (peg.1727).
- 0.5 O2 [cytosol] + 6 H+ [cytosol] + 2 Cytochrome c2+ [cytosol] <=> H2O [cytosol] + 4 H+ [extracellular] + 2 Cytochrome c3+ [cytosol]. cytochrome-c oxidase (H+/e- = 2) (EC 1.9.3.1), encoded by peg.2062 and peg.2063 and peg.2064 and peg.2065.
- Arsenate [cytosol] => Arsenate [extracellular]. Arsenate transporter, encoded by peg.2558.